A KEGG organism pathway
Organism: Sulfidibacter corallicola (Prokaryotes > Bacteria > Acidobacteriota > Sulfidibacter)
Genes are placed on KEGG's reference pathway by orthology. The organism may not use every step.

Reactions
- 2-Hydroxymuconate semialdehyde => 2-Hydroxymuconate. 2-Hydroxymuconate semialdehyde + NAD+ + H2O <=> 2-Hydroxymuconate + NADH + H+ (R02762, EC 1.2.1.85). Catalysed by aminomuconate-semialdehyde/2-hydroxymuconate-6-semialdehyde dehydrogenase: J3U87_19665.
- 2-Hydroxymuconate <=> gamma-Oxalocrotonate (R03966, EC 5.3.2.6). Catalysed by 4-oxalocrotonate tautomerase: J3U87_04060, J3U87_24390.
- 2-Hydroxy-5-methyl-cis,cis-muconic semialdehyde => 2-Hydroxy-5-methyl-cis,cis-muconate. 2-Hydroxy-5-methyl-cis,cis-muconic semialdehyde + NAD+ + H2O <=> 2-Hydroxy-5-methyl-cis,cis-muconate + NADH + H+ (R05353, EC 1.2.1.85). Catalysed by aminomuconate-semialdehyde/2-hydroxymuconate-6-semialdehyde dehydrogenase: J3U87_19665.
- 2-Hydroxy-5-methyl-cis,cis-muconate <=> 2-Oxo-5-methyl-cis-muconate (R05389, EC 5.3.2.6). Catalysed by 4-oxalocrotonate tautomerase: J3U87_04060, J3U87_24390.
- 2-Oxo-2,3-dihydrofuran-5-acetate => 3-Oxoadipate. 2-Oxo-2,3-dihydrofuran-5-acetate + H2O <=> 3-Oxoadipate (R02991, EC 3.1.1.24). Catalysed by 3-oxoadipate enol-lactonase: J3U87_07155, J3U87_30995.
- 3,4-Dihydroxybenzoate => 3-Carboxy-cis,cis-muconate. 3,4-Dihydroxybenzoate + Oxygen <=> 3-Carboxy-cis,cis-muconate (R01631, EC 1.13.11.3). Catalysed by protocatechuate 3,4-dioxygenase, beta subunit: J3U87_29325.
- Phenol => 4-Hydroxybenzoate. 4-Hydroxybenzoate <=> Phenol + CO2 (R01238, EC 4.1.1.61). Catalysed by flavin prenyltransferase: J3U87_04310.
- 1-Hydroxymethylnaphthalene => 1-Naphthaldehyde. 1-Hydroxymethylnaphthalene + NAD+ <=> 1-Naphthaldehyde + NADH + H+ (R06917, EC 1.1.1.1). Catalysed by S-(hydroxymethyl)glutathione dehydrogenase / alcohol dehydrogenase: J3U87_09995.
- (2-Naphthyl)methanol => 2-Naphthaldehyde. (2-Naphthyl)methanol + NAD+ <=> 2-Naphthaldehyde + NADH + H+ (R06927, EC 1.1.1.1). Catalysed by S-(hydroxymethyl)glutathione dehydrogenase / alcohol dehydrogenase: J3U87_09995.

This pathway is Degradation of aromatic compounds - Sulfidibacter corallicola.
KEGG pathway scor01220
Class: Pathway map
